One subsystem of KBase model GCF_000146165.2, a genome-scale metabolic model of Shewanella oneidensis MR-1: 9 reactions and 6 genes.
The model file names no subsystems; reactions are grouped by the subsystem or pathway that their identifiers have in BiGG, VMH, KEGG or MetaCyc, so a group may be only a fragment of its pathway.

1. rxn03012, EC 3.5.99.-
   L-2-Amino-6-oxopimelate => H2O + H+ + tetrahydrodipicolinate  (cytosol)

2. Succinyl-CoA:2,3,4,5-tetrahydropyridine-2,6-dicarboxylate N-succinyltransferase, EC 2.3.1.117
   H2O + Succinyl-CoA + tetrahydrodipicolinate <=> CoA + N-Succinyl-L-2-amino-6-oxopimelate  (cytosol)
   Genes: SO_1625

3. N-Succinyl-L-2,6-diaminoheptanedioate:2-oxoglutarate amino-transferase, EC 2.6.1.17
   2-Oxoglutarate + N-Succinyl-L-2,6-diaminopimelate <=> L-Glutamate + N-Succinyl-L-2-amino-6-oxopimelate  (cytosol)
   Genes: SO_0617

4. N-Succinyl-LL-2,6-diaminoheptanedioate amidohydrolase, EC 3.5.1.18
   H2O + N-Succinyl-L-2,6-diaminopimelate <=> Succinate + LL-2,6-Diaminopimelate  (cytosol)
   Genes: SO_2471

5. LL-2,6-Diaminoheptanedioate 2-epimerase, EC 5.1.1.7
   LL-2,6-Diaminopimelate <=> meso-2,6-Diaminopimelate  (cytosol)
   Genes: SO_4308

6. UDP-N-acetylmuramoyl-L-alanyl-D-glutamate:(L)-meso-2,6-diaminoheptanedioate gamma-ligase (ADP-forming), EC 6.3.2.13
   ATP + meso-2,6-Diaminopimelate + UDP-N-acetylmuramoyl-L-alanyl-D-glutamate => ADP + Phosphate + H+ + UDP-N-acetylmuramoyl-L-alanyl-D-gamma-glutamyl-meso-2-6-diaminopimelate  (cytosol)
   Genes: SO_4224

7. UDP-N-acetylmuramoyl-L-alanyl-D-glutamyl-meso-2,6-diaminoheptanedioate:D-alanyl-D-alanine ligase(ADP-forming), EC 6.3.2.10, 6.3.2.15
   ATP + Ala-Ala + UDP-N-acetylmuramoyl-L-alanyl-D-gamma-glutamyl-meso-2-6-diaminopimelate => ADP + Phosphate + H+ + UDP-N-acetylmuramoyl-L-alanyl-D-glutamyl-6-carboxy-L-lysyl-D-alanyl- D-alanine  (cytosol)

8. meso-2,6-diaminoheptanedioate carboxy-lyase (L-lysine-forming), EC 4.1.1.20
   H+ + meso-2,6-Diaminopimelate => CO2 + L-Lysine  (cytosol)
   Genes: SO_4309

9. 2,3,4,5-Tetrahydrodipicolinate:NADP+ oxidoreductase, EC 1.3.1.26
   NADPH + H+ + Dihydrodipicolinate => NADP + tetrahydrodipicolinate  (cytosol)

Subsystem: Lysine biosynthesis